N-glycan degradation in Bacillus cereus BDRD ST196
Subsystem of AGORA2 Bacillus cereus BDRD ST196, a genome-scale metabolic model of Bacillus cereus BDRD ST196, version 2.01. It holds 5 reactions and 6 genes.

- CMP-N-acetyl-beta-neuraminate(2-) + alpha-N-acetylneuraminosyl-(2->3)-beta-D-galactosyl-(1->4)-beta-D-glucosylceramide(1-) <=> CMP + GD3 + proton in the cytosol. CMP-N-acetylneuraminate:alpha-N-acetylneuraminyl-2,3-beta-D-galactoside alpha-2,8-N-acetylneuraminyltransferase, encoded by BCERE0014_RS18940.
- alpha-N-Acetylneuraminyl-2,3-beta-D-galactosyl-R + CMP-N-acetyl-beta-neuraminate(2-) <=> alpha-N-Acetylneuraminyl-2,8-alpha-N-acetylneuraminyl-2,3-beta-D- galactosyl-R + CMP + proton in the cytosol. CMP-N-acetylneuraminate:alpha-N-acetylneuraminyl-2,3-beta-D-galactoside alpha-2,8-N-acetylneuraminyltransferase, encoded by BCERE0014_RS18940.
- N-acetylneuraminate + GT1b <=> GQ1 + Water in the cytosol. Acylneuraminyl hydrolase, encoded by BCERE0014_RS04300 or BCERE0014_RS13675 or BCERE0014_RS17305.
- N-acetylneuraminate + D-galactosyl-N-acylsphingosine + proton <=> N-Acetylneuraminyl-Galactosylceramide + Water in the cytosol. Acylneuraminyl hydrolase, encoded by BCERE0014_RS13675 or BCERE0014_RS04300 or BCERE0014_RS17305.
- ganglioside GM1 + Water <=> N-Acetyl-D-galactosaminyl-1,4-beta-N-acetylneuraminyl-2,3-alpha-D- galactosyl-1,4-beta-D-glucosylceramide + D-Galactose in the cytosol. D-Galactosyl-N-acetyl-D-galactosaminyl-(N-acetylneuraminyl)-D- galactosyl-D-glucosylceramide galactohydrolase, encoded by BCERE0014_RS25800 or BCERE0014_RS01350.